AGORA2 Salmonella enterica subsp enterica serovar Schwarzengrund str CVM19633: Aminobenzoate degradation
Organism: Salmonella enterica subsp enterica serovar Schwarzengrund str CVM19633
8 reactions and 9 genes.

1. 4 hydroxybenzoate carboxy lyase phenol forming
   4-hydroxybenzoate + H+ <-> CO2 + Phenol  (cytosol)
   Genes: SESB_RS10965

2. Aryl dialkyl phosphate hydrolase
   Aryl dialkyl phosphate + H2O <-> Dialkyl phosphate + H+ + Phenol  (cytosol)
   Genes: WP_001530701.1 or SESB_RS12975

3. 4-Nitrophenyl phosphate phosphohydrolase, EC 3.1.3.1, 3.1.3.2, 3.1.3.41
   4-nitrophenyl phosphate(2-) + H2O -> H+ + phosphate + 4-Hydroxynitrobenzene, p-Nitrophenol  (cytosol)
   Genes: WP_000217907.1 or WP_000985571.1

4. ATP:anthranilate N-adenylyltransferase
   anthranilate + ATP <-> N-Adenylylanthranilate + Diphosphate  (cytosol)
   Genes: SESB_RS01960

5. 4-aminobenzoate,NADPH:oxygen oxidoreductase (1-hydroxylating, decarboxylating)
   4-Aminobenzoate + 2 H+ + NADPH + O2 -> 4-Aminophenol + CO2 + H2O + NADP+  (cytosol)
   Genes: SESB_RS11305

6. 4-aminobenzoate,NADH:oxygen oxidoreductase (1-hydroxylating, decarboxylating)
   4-Aminobenzoate + 2 H+ + NADH + O2 -> 4-Aminophenol + CO2 + H2O + NAD+  (cytosol)
   Genes: SESB_RS11305

7. Acylamide aminohydrolase, EC 3.5.1.4
   Benzamide + H2O -> benzoate + Ammonium  (cytosol)
   Genes: SESB_RS17535

8. Dihydrophloroglucinol hydrolase
   Dihydrophloroglucinol + H2O <-> 3-Hydroxy-5-oxohexanoate + H+  (cytosol)
   Genes: SESB_RS18380

Genes: SESB_RS10965, WP_000217907.1, WP_000985571.1, SESB_RS01960, SESB_RS11305, WP_001530701.1, SESB_RS12975, SESB_RS17535, SESB_RS18380